Beta oxidation of unsaturated fatty acids (n-9) (mitochondrial) in Homo sapiens
Subsystem of Generic genome-scale metabolic model of Homo sapiens (saracardoso/Metabolic_Models), a genome-scale metabolic model of Homo sapiens. It holds 21 reactions and 14 genes.

1. Medium-Chain Acyl Coenzyme A Dehydrogenase, EC 1.3.8.7, 1.3.8.8, 1.3.8.9, 1.3.99.-
   (13Z)-docosenoyl-CoA + FAD => FADH2 + trans,cis-2,13-docosadienoyl-CoA  (mitochondria)
   Genes: ACADVL or ACADL or ACADM or ACAD9

2. Enoyl Coenzyme A Hydratase, EC 4.2.1.17
   H2O + trans,cis-2,13-docosadienoyl-CoA => 3(S)-hydroxy-13-cis-docosenoyl-CoA  (mitochondria)
   Genes: HADHA and EHHADH and ECHS1

3. 3-Hydroxyacyl Coenzyme A Dehydrogenase, EC 1.1.1.35, 1.1.1.211
   3(S)-hydroxy-13-cis-docosenoyl-CoA + NAD+ => 3-oxo-13cis-docosenoyl-CoA + H+ + NADH  (mitochondria)
   Genes: HSD17B10 and HADHA and HADH

4. Acetyl Coenzyme A C-Acyltransferase, EC 2.3.1.16, 1.1.1.211
   3-oxo-13cis-docosenoyl-CoA + CoA => (11Z)-eicosenoyl-CoA + acetyl-CoA  (mitochondria)
   Genes: HADHA and HADHB and ACAA2

5. Medium-Chain Acyl Coenzyme A Dehydrogenase, EC 1.3.8.7, 1.3.8.8, 1.3.8.9, 1.3.99.-
   (11Z)-eicosenoyl-CoA + FAD => FADH2 + trans,cis-2,11-eicosadienoyl-CoA  (mitochondria)
   Genes: ACADVL or ACADL or ACADM or ACAD9

6. Enoyl Coenzyme A Hydratase, EC 4.2.1.17
   H2O + trans,cis-2,11-eicosadienoyl-CoA => 3(S)-hydroxy-11-cis-eicosenoyl-CoA  (mitochondria)
   Genes: HADHA and EHHADH and ECHS1

7. 3-Hydroxyacyl Coenzyme A Dehydrogenase, EC 1.1.1.35, 1.1.1.211
   3(S)-hydroxy-11-cis-eicosenoyl-CoA + NAD+ => 3-oxo-11-cis-eicosenoyl-CoA + H+ + NADH  (mitochondria)
   Genes: HSD17B10 and HADHA and HADH

8. Acetyl Coenzyme A C-Acyltransferase, EC 2.3.1.16, 1.1.1.211
   3-oxo-11-cis-eicosenoyl-CoA + CoA => acetyl-CoA + oleoyl-CoA  (mitochondria)
   Genes: HADHA and HADHB and ACAA2

9. HMR_3226, EC 1.3.8.7, 1.3.8.8, 1.3.8.9, 1.3.99.-
   FAD + oleoyl-CoA => FADH2 + trans,cis-octadeca-2,9-dienoyl-CoA  (mitochondria)
   Genes: ACADVL or ACADL or ACADM or ACAD9

10. HMR_3227, EC 4.2.1.17
   H2O + trans,cis-octadeca-2,9-dienoyl-CoA => (S)-3-hydroxyoleyleoyl-CoA  (mitochondria)
   Genes: HADHA and EHHADH and ECHS1

11. HMR_3228, EC 1.1.1.35, 1.1.1.211
   (S)-3-hydroxyoleyleoyl-CoA + NAD+ => 3-oxooleoyl-CoA + H+ + NADH  (mitochondria)
   Genes: HSD17B10 and HADHA and HADH

12. Acetyl Coenzyme A C-Acyltransferase, EC 2.3.1.16, 1.1.1.211
   3-oxooleoyl-CoA + CoA => 7-hexadecenoyl-CoA + acetyl-CoA  (mitochondria)
   Genes: HADHA and HADHB and ACAA2

13. Medium-Chain Acyl Coenzyme A Dehydrogenase, EC 1.3.8.7, 1.3.8.8, 1.3.8.9, 1.3.99.-
   7-hexadecenoyl-CoA + FAD => FADH2 + trans,cis-hexadeca-2,7-dienoyl-CoA  (mitochondria)
   Genes: ACADVL or ACADL or ACADM or ACAD9
   Evidence: PMID 1047780, 8973539, 11135616

14. Enoyl Coenzyme A Hydratase, EC 4.2.1.17
   H2O + trans,cis-hexadeca-2,7-dienoyl-CoA => (S)-3-hydroxy-7-hexadecenoyl-CoA  (mitochondria)
   Genes: HADHA and EHHADH and ECHS1
   Evidence: PMID 9920399, 10407780, 9568246, 7923814

15. 3-Hydroxyacyl Coenzyme A Dehydrogenase, EC 1.1.1.35, 1.1.1.211
   (S)-3-hydroxy-7-hexadecenoyl-CoA + NAD+ => 3-oxo-7-hexadecenoyl-CoA + H+ + NADH  (mitochondria)
   Genes: HSD17B10 and HADHA and HADH
   Evidence: PMID 7923814, 8319713, 11427448, 9920399

16. Acetyl Coenzyme A C-Acyltransferase, EC 2.3.1.16, 1.1.1.211
   3-oxo-7-hexadecenoyl-CoA + CoA => 5-tetradecenoyl-CoA + acetyl-CoA  (mitochondria)
   Genes: HADHA and HADHB and ACAA2
   Evidence: PMID 7923814, 9920399, 9568246

17. Medium-Chain Acyl Coenzyme A Dehydrogenase, EC 1.3.8.7, 1.3.8.8, 1.3.8.9, 1.3.99.-
   5-tetradecenoyl-CoA + FAD => FADH2 + trans,cis-myristo-2,5-dienoyl-CoA  (mitochondria)
   Genes: ACADVL or ACADL or ACADM or ACAD9
   Evidence: PMID 1047780, 8973539, 11135616

18. Enoyl Coenzyme A Hydratase, EC 4.2.1.17
   H2O + trans,cis-myristo-2,5-dienoyl-CoA => cis-(3S)-hydroxytetradec-5-enoyl-CoA  (mitochondria)
   Genes: HADHA and EHHADH and ECHS1
   Evidence: PMID 9568246, 7923814, 9920399, 10407780

19. 3-Hydroxyacyl Coenzyme A Dehydrogenase, EC 1.1.1.35, 1.1.1.211
   cis-(3S)-hydroxytetradec-5-enoyl-CoA + NAD+ => 3-oxomyrist-5-enoyl-CoA + H+ + NADH  (mitochondria)
   Genes: HSD17B10 and HADHA and HADH
   Evidence: PMID 8319713, 11427448, 9920399, 7923814

20. Acetyl Coenzyme A C-Acyltransferase, EC 2.3.1.16, 1.1.1.211
   3-oxomyrist-5-enoyl-CoA + CoA => (3Z)-dodecenoyl-CoA + acetyl-CoA  (mitochondria)
   Genes: HADHA and HADHB and ACAA2
   Evidence: PMID 9920399, 9568246, 7923814

21. HMR_3239, EC 5.3.3.8, 5.3.3.-
   (2E)-dodecenoyl-CoA <=> (3Z)-dodecenoyl-CoA  (mitochondria)
   Genes: ECH1 or ECI1 or ECI2
   Evidence: PMID 8486162